D-Alanine metabolism in Leptospirillum ferrooxidans C2-3
Subsystem of KBase model GCF_000284315.1, a genome-scale metabolic model of Leptospirillum ferrooxidans C2-3. It holds 3 reactions and 1 gene.
The model file names no subsystems; reactions are grouped by the subsystem or pathway that their identifiers have in BiGG, VMH, KEGG or MetaCyc, so a group may be only a fragment of its pathway.

- L-Alanine <=> D-Alanine in the cytosol. alanine racemase (EC 5.1.1.1), encoded by LFE_RS11040.
- ATP + 2 D-Alanine => ADP + Phosphate + H+ + Ala-Ala in the cytosol. D-AlanineD-Alanine ligase (ADP-forming) (EC 6.3.2.4), no gene assigned.
- Pyruvate + D-Glutamate => 2-Oxoglutarate + D-Alanine in the cytosol. D-Alanine:2-oxoglutarate aminotransferase (EC 2.6.1.21), no gene assigned.